Pathway: Nitrogen cycle - Cupriavidus oxalaticus
KEGG pathway cox01310
Organism: Cupriavidus oxalaticus (Prokaryotes > Bacteria > Betaproteobacteria > Cupriavidus)
The steps and any description are KEGG's general ones. This genome's genes are matched to them by orthology.
Class: Pathway map

[Dissimilatory nitrate reduction, nitrate => ammonia (module M00530, complete in this genome)]
1. Nitrate => Nitrite. Nitrite + Acceptor + H2O <=> Nitrate + Reduced acceptor (R00798, EC 1.7.99.-). Catalysed by nitrate reductase / nitrite oxidoreductase, alpha subunit: E0W60_04785; nitrate reductase / nitrite oxidoreductase, beta subunit: narH (E0W60_04790); assimilatory nitrate reductase catalytic subunit: E0W60_08795; nitrate reductase gamma subunit: narI (E0W60_04800); nitrate reductase (cytochrome): napA (E0W60_09055); nitrate reductase (cytochrome), electron transfer subunit: E0W60_09050. Alternatively: Nitrate + Hydroquinone <=> Nitrite + Quinone + H2O (R09497, EC 1.7.5.1). Catalysed by nitrate reductase / nitrite oxidoreductase, alpha subunit: E0W60_04785; nitrate reductase / nitrite oxidoreductase, beta subunit: narH; nitrate reductase gamma subunit: narI. Alternatively: 2 Ferrocytochrome + Nitrate <=> 2 Ferricytochrome + Nitrite + H2O (R03071, EC 1.9.6.1). Catalysed by nitrate reductase (cytochrome): napA.
2. Nitrite => Ammonia. Ammonia + 3 NAD+ + 2 H2O <=> Nitrite + 3 NADH + 3 H+ (R00787, EC 1.7.1.15, 1.7.1.4). Catalysed by nitrite reductase (NADH) large subunit: nirB (E0W60_08810); nitrite reductase (NADH) small subunit: nirD (E0W60_08805); nitrite reductase [NAD(P)H] large subunit: E0W60_08800.

[Denitrification, nitrate => nitrogen (module M00529, partly present)]
1. Nitrate => Nitrite. Reaction R00798 (E0W60_04785, narH, E0W60_08795, narI, napA, E0W60_09050), as in step 1 of module M00530.
Alternative to step 1: Nitrate => Nitrite. Reaction R03071 (napA), as in step 1 of module M00530.
2. Nitrite => Nitric oxide. Nitric oxide + H2O + Ferricytochrome c <=> Nitrite + Ferrocytochrome c + H+ (R00783, EC 1.7.2.1). Catalysed by nitrite reductase (NO-forming) / hydroxylamine reductase: E0W60_04835. Alternatively: Nitric oxide + H2O + Oxidized azurin <=> Nitrite + Reduced azurin + H+ (R00785, EC 1.7.2.1). Catalysed by nitrite reductase (NO-forming) / hydroxylamine reductase: E0W60_04835.
3. Nitric oxide => Nitrous oxide. 2 Nitric oxide + 2 Ferrocytochrome c + 2 H+ <=> Nitrous oxide + 2 Ferricytochrome c + H2O (R00294, EC 1.7.2.5). Catalysed by nitric oxide reductase subunit B: E0W60_05160.
4. Nitrous oxide => Nitrogen. Nitrogen + 2 Ferricytochrome c + H2O <=> Nitrous oxide + 2 Ferrocytochrome c + 2 H+ (R02804, EC 1.7.2.4). Catalysed by nitrous-oxide reductase: E0W60_15830.

[Modules complete in this genome]
Dissimilatory nitrate reduction, nitrate => ammonia (M00530)
